Path2Models BMID000000140455: Methane metabolism
Organism: Intrasporangium calvum (strain ATCC 23552 / DSM 43043 / JCM 3097 / NBRC 12989 / 7 KIP)
34 reactions and 81 genes.
The model assigns no subsystems; reactions are grouped by the KEGG pathway of their KEGG reaction, so a group may be only a fragment of its pathway. Arrows are two-way because the pipeline did not curate directions.

reaction | equation | compartment | EC | gene rule | PMID
D-fructose-1,6-bisphosphate D-glyceraldehyde-3-phosphate-lyase (glycerone-phosphate-forming) | D-fructofuranose 1,6-bisphosphate(4-) <-> D-glyceraldehyde 3-phosphate + glycerone phosphate | intracellular | 4.1.2.13 | Intca_3265 or MetaCyc_GH9U_3320_MONOMER | -
ATP:D-fructose-6-phosphate 1-phosphotransferase | H(+) + D-fructofuranose 1,6-bisphosphate(4-) + ADP <-> ATP + beta-D-fructofuranose 6-phosphate(2-) | intracellular | 2.7.1.11 | Intca_0246 or Intca_2693 or MetaCyc_GH9U_250_MONOMER | -
D-Fructose-1,6-bisphosphate 1-phosphohydrolase | H2O + D-fructofuranose 1,6-bisphosphate(4-) <-> beta-D-fructofuranose 6-phosphate(2-) + phosphate | intracellular | 3.1.3.11 | Intca_2693 or Intca_0246 or MetaCyc_GH9U_2738_MONOMER | -
3-Phosphoserine:2-oxoglutarate aminotransferase | 2-oxoglutarate + O-phospho-L-serine <-> 3-phospho-hydroxypyruvate + L-glutamate | intracellular | 2.6.1.52 | Intca_0746 or MetaCyc_GH9U_760_MONOMER | -
3-Phospho-D-glycerate:NAD+ 2-oxidoreductase | H(+) + NADH(2-) + 3-phospho-hydroxypyruvate <-> 3-phospho-D-glycerate + NAD(+) | intracellular | 1.1.1.95 | Intca_2357 or MetaCyc_GH9U_2400_MONOMER | -
2-Phospho-D-glycerate 2,3-phosphomutase | 3-phospho-D-glycerate <-> 2-phospho-D-glycerate | intracellular | 5.4.2.1, 5.4.2.4 | Intca_1411 or Intca_1813 or Intca_2049 or Intca_2932 or Intca_3324 or MetaCyc_GH9U_678_MONOMER or MetaCyc_GH9U_1437_MONOMER or MetaCyc_GH9U_1770_MONOMER or MetaCyc_GH9U_1781_MONOMER or MetaCyc_GH9U_1844_MONOMER or MetaCyc_GH9U_3379_MONOMER or MetaCyc_GH9U_2983_MONOMER | -
2-phospho-D-glycerate hydro-lyase (phosphoenolpyruvate-forming) | H2O + phosphoenolpyruvate <-> 2-phospho-D-glycerate | intracellular | 4.2.1.11 | Intca_0932 or MetaCyc_GH9U_948_MONOMER | -
(S)-malate:NAD+ oxidoreductase | H(+) + NADH(2-) + oxaloacetate <-> NAD(+) + (S)-malate | intracellular | 1.1.1.299, 1.1.1.37, 1.1.1.38 | Intca_1119 or MetaCyc_GH9U_3370_MONOMER | -
Formaldehyde:NAD+ oxidoreductase | H2O + formaldehyde + NAD(+) <-> 2 H(+) + NADH(2-) + formate | intracellular | 1.2.1.22, 1.2.1.24, 1.2.1.3, 1.2.1.32, 1.2.1.46, 1.5.1.12 | Intca_0858 or Intca_2849 or MetaCyc_GH9U_872_MONOMER or MetaCyc_GH9U_2898_MONOMER | -
Formate:NAD+ oxidoreductase | formate + NAD(+) <-> NADH(2-) + CO(2) | intracellular | 1.2.1.2 | Intca_2199 or Intca_2200 or Intca_2201 or Intca_2202 or MetaCyc_GH9U_129_MONOMER or MetaCyc_GH9U_2240_MONOMER or MetaCyc_GH9U_2241_MONOMER or MetaCyc_GH9U_2242_MONOMER | -
carbon-monoxide,water:ferredoxin oxidoreductase | CO(2) + reduced ferredoxin <-> oxidized ferredoxin + H2O + carbon monoxide(1+) | intracellular | 1.2.7.4 | Intca_0111 or Intca_0113 | -
carbon monoxide dehydrogenase/acetyl-CoA synthase (CODH/ACS) | H(+) + acetyl-CoA(4-) + 5,6,7,8-tetrahydromethanopterin(3-) <-> CoA + 5-methyl-5,6,7,8-tetrahydromethanopterin + carbon monoxide(1+) | intracellular | 1.2.7.4, 1.2.99.2, 2.1.1.245, 2.3.1.-, 2.3.1.169 | Intca_0111 or Intca_0113 | -
pyruvate:ferredoxin 2-oxidoreductase (CoA-acetylating) | H(+) + CO(2) + reduced ferredoxin + acetyl-CoA(4-) <-> CoA + oxidized ferredoxin + pyruvate | intracellular | 1.2.7.-, 1.2.7.1 | Intca_0248 or Intca_0249 or Intca_0250 or Intca_1226 or Intca_1366 or Intca_1367 or Intca_2017 or Intca_2059 or Intca_2203 or Intca_3138 or Intca_3139 or Intca_3070 or MetaCyc_GH9U_3124_MONOMER | -
ATP:pyruvate,water phosphotransferase | H2O + pyruvate + ATP <-> 2 H(+) + AMP + phosphoenolpyruvate + phosphate | intracellular | 2.7.9.2 | Intca_0159 or Intca_1646 or MetaCyc_GH9U_163_MONOMER | -
phosphate:oxaloacetate carboxy-lyase (adding phosphate;phosphoenolpyruvate-forming) | H(+) + oxaloacetate + phosphate <-> CO(2) + H2O + phosphoenolpyruvate | intracellular | 4.1.1.31 | Intca_0310 | -
formate:NADP+ oxidoreductase | formate + NADP(+) <-> CO(2) + NADPH | intracellular | 1.2.1.2, 1.2.1.43 | Intca_2199 or Intca_2200 or Intca_2201 or Intca_2202 or MetaCyc_GH9U_129_MONOMER or MetaCyc_GH9U_2240_MONOMER | -
methanol:NAD+ oxidoreductase | H(+) + NADH(2-) + formaldehyde <-> methanol + NAD(+) | intracellular | 1.1.1.244 | Intca_0580 or Intca_3408 | -
Methanol:oxygen oxidereductase | hydrogen peroxide + formaldehyde <-> methanol + dioxygen | intracellular | 1.1.3.13 | Intca_0580 or Intca_3408 | -
methanol:ferricytochrome-c oxidoreductase | 2 H(+) + 2 ferrocytochrome c + formaldehyde <-> methanol + 2 ferricytochrome c | intracellular | 1.1.2.7 | Intca_0580 or Intca_3408 | -
L-glutamate:coenzyme F420-0 ligase (GDP-forming) | H(+) + F420-0(2-) + GTP + L-glutamate <-> H(+) + coenzyme F420-1(3-) + GDP(2-) + phosphate | intracellular | 6.3.2.31 | Intca_2521 | -
L-glutamate:coenzyme F420-1 ligase (GDP-forming) | H(+) + coenzyme F420-1(3-) + GTP + L-glutamate <-> H(+) + GDP(2-) + coenzyme gamma-F420-2(4-) + phosphate | intracellular | 6.3.2.34 | Intca_2521 | -
O-phospho-L-serine phosphohydrolase | H2O + O-phospho-L-serine <-> L-serine + phosphate | intracellular | 3.1.3.2, 3.1.3.26, 3.1.3.3, 3.1.3.8 | Intca_1724 or MetaCyc_GH9U_1754_MONOMER | -
5,10-Methylenetetrahydrofolate:glycine hydroxymethyltransferase | (6R)-5,10-methylenetetrahydrofolate + H2O + glycine <-> L-serine + (6S)-5,6,7,8-tetrahydrofolate | intracellular | 2.1.2.1 | Intca_2443 or Intca_3592 or Intca_2013 or Intca_3594 or MetaCyc_GH9U_2486_MONOMER or MetaCyc_GH9U_3646_MONOMER | -
5,10-methylenetetrahydromethanopterin:glycine hydroxymethyltransferase | H2O + glycine + 5,10-methylenetetrahydromethanopterin(3-) <-> L-serine + 5,6,7,8-tetrahydromethanopterin(3-) | intracellular | 2.1.2.-, 2.1.2.1 | Intca_2443 or Intca_3592 | -
L-Serine:glyoxylate aminotransferase | L-serine + glyoxylate <-> glycine + 3-hydroxypyruvate | intracellular | 2.6.1.45 | Intca_2443 or Intca_3592 | -
acetyl-CoA:phosphate acetyltransferase | CoA + acetyl phosphate(2-) <-> acetyl-CoA(4-) + phosphate | intracellular | 2.3.1.8 | Intca_0705 or MetaCyc_GH9U_719_MONOMER | -
Acetate:CoA ligase (AMP-forming) | diphosphate(3-) + AMP + acetyl-CoA(4-) <-> CoA + acetate + ATP | intracellular | 6.2.1.1 | Intca_0516 or MetaCyc_GH9U_2597_MONOMER or MetaCyc_GH9U_529_MONOMER | -
ATP:acetate phosphotransferase | acetyl phosphate(2-) + ADP <-> acetate + ATP | intracellular | 2.7.2.1, 2.7.2.15 | Intca_0704 or MetaCyc_GH9U_718_MONOMER | -
(3S)-3-carboxy-3-hydroxypropanoyl-CoA glyoxylate-lyase (acetyl-CoA-forming) | acetyl-CoA(4-) + glyoxylate <-> (S)-malyl-CoA | intracellular | 4.1.3.24 | Intca_2587 | -
(R)-2-phospho-3-sulfolactate phosphohydrolase | (2R)-2-O-phosphonato-3-sulfonatolactate(4-) + H2O <-> (R)-3-sulfolactate + phosphate | intracellular | 3.1.3.71 | Intca_3311 | -
(2S)-lactyl-2-diphospho-5'-guanosine:7,8-didemethyl-8-hydroxy-5-deazariboflavin lactylphosphotransferase | H(+) + GMP(3-) + F420-0(2-) <-> 7,8-didemethyl-8-hydroxy-5-deazariboflavin + L-lactyl-2-diphospho-5'-guanosine | intracellular | 2.7.8.28 | Intca_2520 or MetaCyc_GH9U_2564_MONOMER | -
4-hydroxyphenylpyruvate:5-amino-6-(D-ribitylamino)uracil 4-hydroxybenzyltransferase | 3 H(+) + NH4(+) + 7,8-didemethyl-8-hydroxy-5-deazariboflavin + oxalate(2-) + 2 5'-deoxyadenosine + 2 L-methionine zwitterion <-> H(+) + 3-(4-hydroxyphenyl)pyruvate + 2 S-adenosyl-L-methionine + H2O + 5-amino-6-(D-ribitylamino)uracil | intracellular | 2.5.1.77 | - | -
GTP:2-phospho-L-lactate guanylyltransferase | H(+) + (2S)-2-phospholactate + GTP <-> diphosphate(3-) + L-lactyl-2-diphospho-5'-guanosine | intracellular | 2.7.7.68 | Intca_2327 or MetaCyc_GH9U_2368_MONOMER | -
S-(hydroxymethyl)glutathione synthase | formaldehyde + glutathione <-> S-(hydroxymethyl)glutathione(1-) | intracellular | 4.4.1.22 | - | -

Genes: Intca_3265, MetaCyc_GH9U_3320_MONOMER, Intca_0932, MetaCyc_GH9U_948_MONOMER, Intca_1411, Intca_1813, Intca_2049, Intca_2932, Intca_3324, MetaCyc_GH9U_678_MONOMER, MetaCyc_GH9U_1437_MONOMER, MetaCyc_GH9U_1770_MONOMER, MetaCyc_GH9U_1781_MONOMER, MetaCyc_GH9U_1844_MONOMER, MetaCyc_GH9U_3379_MONOMER, MetaCyc_GH9U_2983_MONOMER, Intca_0246, Intca_2693, MetaCyc_GH9U_250_MONOMER, MetaCyc_GH9U_2738_MONOMER, Intca_0516, MetaCyc_GH9U_2597_MONOMER, MetaCyc_GH9U_529_MONOMER, Intca_1119, MetaCyc_GH9U_3370_MONOMER, Intca_2357, MetaCyc_GH9U_2400_MONOMER, Intca_0746, MetaCyc_GH9U_760_MONOMER, Intca_1724, MetaCyc_GH9U_1754_MONOMER, Intca_2443, Intca_3592, Intca_2013, Intca_3594, MetaCyc_GH9U_2486_MONOMER, MetaCyc_GH9U_3646_MONOMER, Intca_0705, MetaCyc_GH9U_719_MONOMER, Intca_0704, MetaCyc_GH9U_718_MONOMER, Intca_0159, Intca_1646, MetaCyc_GH9U_163_MONOMER, Intca_0858, Intca_2849, MetaCyc_GH9U_872_MONOMER, MetaCyc_GH9U_2898_MONOMER, Intca_2199, Intca_2200, Intca_2201, Intca_2202, MetaCyc_GH9U_129_MONOMER, MetaCyc_GH9U_2240_MONOMER, MetaCyc_GH9U_2241_MONOMER, MetaCyc_GH9U_2242_MONOMER, Intca_2587, Intca_0111, Intca_0113, Intca_3311, Intca_2520, MetaCyc_GH9U_2564_MONOMER, Intca_2327, MetaCyc_GH9U_2368_MONOMER, Intca_2521, Intca_0580, Intca_3408, Intca_0248, Intca_0249, Intca_0250, Intca_1226, Intca_1366, Intca_1367, Intca_2017, Intca_2059, Intca_2203, Intca_3138, Intca_3139, Intca_3070, MetaCyc_GH9U_3124_MONOMER, Intca_0310